Cardiolipin Biosynthesis CL(i-14:0/i-19:0/23:0/23:0) (SMP0577959)

Organism: Bos taurus
Category: Metabolite Pathway / Metabolic
Propagated by homology from SMP0474780

Description
Cardiolipin (CL) is an important component of the inner mitochondrial membrane where it constitutes about 20% of the total lipid composition. It is essential for the optimal function of numerous enzymes that are involved in mitochondrial energy metabolism (Wikipedia). Cardiolipin biosynthesis occurs mainly in the mitochondria, but there also exists an alternative synthesis route for CDP-diacylglycerol that takes place in the endoplasmic reticulum. This second route may supplement this pathway. All membrane-localized enzymes are coloured dark green in the image. First, dihydroxyacetone phosphate (or glycerone phosphate) from glycolysis is used by the cytosolic enzyme glycerol-3-phosphate dehydrogenase [NAD(+)] to synthesize sn-glycerol 3-phosphate. Second, the mitochondrial outer membrane enzyme glycerol-3-phosphate acyltransferase esterifies an acyl-group to the sn-1 position of sn-glycerol 3-phosphate to form 1-acyl-sn-glycerol 3-phosphate (lysophosphatidic acid or LPA). Third, the enzyme 1-acyl-sn-glycerol-3-phosphate acyltransferase converts LPA into phosphatidic acid (PA or 1,2-diacyl-sn-glycerol 3-phosphate) by esterifying an acyl-group to the sn-2 position of the glycerol backbone. PA is then transferred to the inner mitochondrial membrane to continue cardiolipin synthesis. Fourth, magnesium-dependent phosphatidate cytidylyltransferase catalyzes the conversion of PA into CDP-diacylglycerol. Fifth, CDP-diacylglycerol--glycerol-3-phosphate 3-phosphatidyltransferase synthesizes phosphatidylglycerophosphate (PGP). Sixth, phosphatidylglycerophosphatase and protein-tyrosine phosphatase dephosphorylates PGP to form phosphatidylglycerol (PG). Last, cardiolipin synthase catalyzes the synthesis of cardiolipin by transferring a phosphatidyl group from a second CDP-diacylglycerol to PG. It requires a divalent metal cation cofactor.

Reactions among these elements
1. Dihydroxyacetone phosphate + NADH => Glycerol 3-phosphate + NAD; catalysed by Glycerol-3-phosphate dehydrogenase [NAD(+)], cytoplasmic (GPD1)
2. Isotetradecanoyl-CoA + Glycerol 3-phosphate => Coenzyme A + LysoPA(i-14:0/0:0); catalysed by Glycerol-3-phosphate acyltransferase

Proteins
Glycerol-3-phosphate dehydrogenase [NAD(+)], cytoplasmic (GPD1, Q5EA88); Glycerol-3-phosphate dehydrogenase [NAD(+)], cytoplasmic (GPD1, Q2HJE6); Phosphatidate cytidylyltransferase 2 (CDS2, A0JNC1); CDP-diacylglycerol--glycerol-3-phosphate 3-phosphatidyltransferase, mitochondrial (PGS1, Q2KJ28); Glycerol-3-phosphate acyltransferase; 1-Acyl-sn-glycerol-3-phosphate acyltransferase epsilon; Phosphatidylglycerophosphatase and protein-tyrosine phosphatase 1; Cardiolipin synthase

Genes in the diagram
GPAM, AGPAT4, PTPMT1, CRLS1

Metabolites
CDP-DG(i-14:0/i-19:0); Coenzyme A; Cytidine monophosphate; Cytidine triphosphate; Dihydroxyacetone phosphate; Glycerol 3-phosphate; Hydrogen Ion; Isononadecanoyl-CoA; Isotetradecanoyl-CoA; LysoPA(i-14:0/0:0); NAD; NADH; PG(16:0/16:0); Phosphate; Pyrophosphate; Water

References
PMID 16305752, PMID 16276094, PMID 19393038